AGORA2 Streptococcus mitis SK616: Tryptophan metabolism
Organism: Streptococcus mitis SK616
14 reactions and 17 genes.

1. 5-Hydroxy-L-Tryptophan Decarboxy-Lyase (5HLTDL), EC 4.1.1.28
   5-hydroxy-L-tryptophan + H+ -> CO2 + Serotonin  (cytosol)
   Genes: WP_000058175.1 or HMPREF1045_RS08270
   MetaNetX MNXR95078

2. 5-Hydroxykynurenamine Decarboxy-Lyase (5HXKYNDCL), EC 4.1.1.28
   5-hydroxykynurenine + H+ -> 5-Hydroxykynurenamine + CO2  (cytosol)
   Genes: HMPREF1045_RS08270 or WP_000058175.1
   MetaNetX MNXR279

3. Acetyl Coenzyme A C-Acetyltransferase (ACACT1r), EC 2.3.1.9
   2 Acetyl-CoA <-> Acetoacetyl-CoA + CoA  (cytosol)
   Rhea 21039; KEGG R00238; MetaNetX MNXR95194

4. anthranilate synthase (ANS), EC 4.1.3.27
   chorismate + L-glutamine -> anthranilate + L-glutamate + H+ + Pyruvate  (cytosol)
   Genes: 1095735.3.1375_1.peg or 1095735.3.1376_2.peg
   MetaNetX MNXR32743

5. anthranilate phosphoribosyltransferase (ANPRT), EC 2.4.2.18
   anthranilate + 5-Phospho-alpha-D-ribose 1-diphosphate -> Diphosphate + N-(5-Phospho-D-ribosyl)anthranilate  (cytosol)
   Genes: 1095735.3.1377_5.peg
   MetaNetX MNXR68365

6. phosphoribosylanthranilate isomerase (PRAI), EC 5.3.1.24
   N-(5-Phospho-D-ribosyl)anthranilate <-> 1-(2-Carboxyphenylamino)-1-deoxy-D-ribulose 5-phosphate  (cytosol)
   Genes: 1095735.3.1379_6.peg
   MetaNetX MNXR4422

7. indole-3-glycerol-phosphate synthase (IGPS), EC 4.1.1.48
   1-(2-Carboxyphenylamino)-1-deoxy-D-ribulose 5-phosphate + H+ -> C-(3-Indolyl)-glycerol 3-phosphate + CO2 + H2O  (cytosol)
   Genes: 1095735.3.1378_9.peg
   MetaNetX MNXR3091

8. tryptophan synthase (indoleglycerol phosphate) (TRPS1), EC 4.2.1.20
   C-(3-Indolyl)-glycerol 3-phosphate + L-serine -> Glyceraldehyde 3-phosphate + H2O + L-tryptophan  (cytosol)
   Genes: 1095735.3.1373_11.peg or 1095735.3.1380_11.peg or 1095735.3.1381_10.peg
   MetaNetX MNXR7565

9. (1S,2R)-1-C-(indol-3-yl)glycerol 3-phosphate (TRPS3r), EC 4.2.1.20
   C-(3-Indolyl)-glycerol 3-phosphate <-> Glyceraldehyde 3-phosphate + Indole  (cytosol)
   Genes: HMPREF1045_RS09805 and (HMPREF1045_RS0102530 or HMPREF1045_RS09800)
   MetaNetX MNXR9546

10. tryptophan synthase (indole) (TRPS2), EC 4.2.1.122, 4.2.1.20
   Indole + L-serine -> H2O + L-tryptophan  (cytosol)
   Genes: HMPREF1045_RS09805 and (HMPREF1045_RS09800 or HMPREF1045_RS0102530)

11. L-Tryptophan Decarboxy-Lyase (LTDCL), EC 4.1.1.28
   H+ + L-tryptophan -> CO2 + Tryptamine  (cytosol)
   Genes: HMPREF1045_RS08270 or WP_000058175.1
   Rhea 30342; KEGG R00685; MetaNetX MNXR101250

12. anthranilate synthase 2 (ANS2), EC 4.1.3.27
   chorismate + Ammonium -> anthranilate + H2O + H+ + Pyruvate  (cytosol)
   Genes: HMPREF1045_RS09780 and HMPREF1045_RS09775
   MetaNetX MNXR81688

13. 5-(2-Formylethyl)-4,6-dihydroxypicolinate: NADP+ Oxidoreductase (FEDHPNTOR)
   5-(beta-Formylethyl)-4,6-dihydroxypicolinate + H2O + NADP+ <-> 5-(beta-Carboxyethyl)-4,6-dihydroxypicolinate + 2 H+ + NADPH  (cytosol)
   Genes: WP_000542498.1 or HMPREF1045_RS10535

14. 5-(2-Formylethyl)-4,6-dihydroxypicolinate: NAD+ Oxidoreductase (FEDHPOR)
   5-(beta-Formylethyl)-4,6-dihydroxypicolinate + H2O + NAD+ <-> 5-(beta-Carboxyethyl)-4,6-dihydroxypicolinate + 2 H+ + NADH  (cytosol)
   Genes: HMPREF1045_RS10535 or WP_000542498.1

Genes: WP_000058175.1, HMPREF1045_RS08270, 1095735.3.1377_5.peg, 1095735.3.1375_1.peg, 1095735.3.1376_2.peg, HMPREF1045_RS09780, HMPREF1045_RS09775, WP_000542498.1, HMPREF1045_RS10535, 1095735.3.1378_9.peg, 1095735.3.1379_6.peg, 1095735.3.1373_11.peg, 1095735.3.1380_11.peg, 1095735.3.1381_10.peg, HMPREF1045_RS09805, HMPREF1045_RS09800, HMPREF1045_RS0102530